One subsystem of I48 (AGStecher/OMM12-Resource), a genome-scale metabolic model of Bacteroides caecimuris: 3 reactions and 1 gene.

reaction | equation | compartment | EC | gene rule | PMID
Acetate:CoA ligase (AMP-forming) | ATP + CoA + Acetate → H+ + AMP + PPi + Acetyl-CoA | cytosol | 6.2.1.1 | QQR18871_1 | -
ATP:acetate adenylyltransferase | ATP + Acetate → PPi + Acetyl adenylate | cytosol | 6.2.1.1 | QQR18871_1 | -
acetyl adenylate:CoA acetyltransferase | CoA + Acetyl adenylate → H+ + AMP + Acetyl-CoA | cytosol | 6.2.1.1 | QQR18871_1 | -

Subsystem: acetate conversion to acetyl-CoA